Fatty acid elongation in Streptococcus thermophilus (strain CNRZ 1066)
Subsystem of Path2Models BMID000000140501, a genome-scale metabolic model of Streptococcus thermophilus (strain CNRZ 1066). It holds 2 reactions and 1 gene.
The model assigns no subsystems; reactions are grouped by the KEGG pathway of their KEGG reaction, so a group may be only a fragment of its pathway. Arrows are two-way because the pipeline did not curate directions.

1. (S)-Hydroxydecanoyl-CoA hydro-lyase, EC 4.2.1.17, 4.2.1.74
   H2O + trans-dec-2-enoyl-CoA <=> (S)-3-hydroxydecanoyl-CoA  (intracellular)
   Genes: MetaCyc_GHWB_430_MONOMER

2. Palmitoyl-CoA hydrolase, EC 3.1.2.2, 3.1.2.22
   H2O + palmitoyl-CoA <=> H(+) + palmitate + CoA  (intracellular)